Galactose metabolism - Saccharolobus islandicus M.14.25
KEGG pathway sia00052
Organism: Saccharolobus islandicus M.14.25 (Prokaryotes > Archaea > Thermoproteota > Saccharolobus)
Genes are placed on KEGG's reference pathway by orthology. The organism may not use every step.
Class: Metabolism > Carbohydrate metabolism

Galactose degradation, Leloir pathway, galactose => alpha-D-glucose-1P (module M00632, partly present)
1) D-Galactose <=> alpha-D-Galactose (R10619, EC 5.1.3.3). Catalysed by aldose 1-epimerase: M1425_2577.
2) alpha-D-Galactose => alpha-D-Galactose 1-phosphate. Reaction R01092. No gene is listed for this step.
3) alpha-D-Galactose 1-phosphate + UDP-glucose <=> UDP-alpha-D-galactose + D-Glucose 1-phosphate. Reaction R00955. No gene is listed for this step.
4) UDP-alpha-D-galactose <=> UDP-glucose. UDP-glucose <=> UDP-alpha-D-galactose (R00291, EC 5.1.3.2). Catalysed by UDP-glucose 4-epimerase: M1425_1974.

Further reactions
- D-Galactonate => 2-Dehydro-3-deoxy-D-galactonate. D-Galactonate <=> 2-Dehydro-3-deoxy-D-galactonate + H2O (R03033, EC 4.2.1.140). Catalysed by gluconate/galactonate dehydratase: M1425_2162, M1425_2649.
- 2-Dehydro-3-deoxy-D-galactonate => 2-Dehydro-3-deoxy-6-phospho-D-galactonate. ATP + 2-Dehydro-3-deoxy-D-galactonate <=> ADP + 2-Dehydro-3-deoxy-6-phospho-D-galactonate (R03387, EC 2.7.1.178). Catalysed by 2-dehydro-3-deoxyglucono/galactono-kinase: M1425_2164.
- 2-Dehydro-3-deoxy-6-phospho-D-galactonate => D-Glyceraldehyde 3-phosphate. 2-Dehydro-3-deoxy-6-phospho-D-galactonate <=> Pyruvate + D-Glyceraldehyde 3-phosphate (R01064, EC 4.1.2.55). Catalysed by 2-dehydro-3-deoxy-phosphogluconate/2-dehydro-3-deoxy-6-phosphogalactonate aldolase: M1425_2163.
- D-Galactose => D-Galactono-1,5-lactone. D-Galactose + NADP+ <=> D-Galactono-1,5-lactone + NADPH + H+ (R01096, EC 1.1.1.359). Catalysed by aldose 1-dehydrogenase [NAD(P)+]: M1425_2156, M1425_2315, M1425_2353.
- D-Galactose => D-Galactono-1,5-lactone. D-Galactose + NAD+ <=> D-Galactono-1,5-lactone + NADH + H+ (R08544, EC 1.1.1.359). Catalysed by aldose 1-dehydrogenase [NAD(P)+]: M1425_2156, M1425_2315, M1425_2353.
- Lactose => alpha-D-Glucose + D-Galactose. Lactose + H2O <=> alpha-D-Glucose + D-Galactose (R01678, EC 3.2.1.23). Catalysed by beta-galactosidase: M1425_2338.
- Galactan => D-Galactose. Galactan + H2O <=> D-Galactose + Galactan (R01105, EC 3.2.1.23). Catalysed by beta-galactosidase: M1425_2338.
- Sucrose => D-Glucose + D-Fructose. Sucrose + H2O <=> D-Fructose + D-Glucose (R00801, EC 3.2.1.20). Catalysed by alpha-glucosidase: M1425_2307.
- D-Glucose 1-phosphate <=> UDP-glucose. UTP + D-Glucose 1-phosphate <=> Diphosphate + UDP-glucose (R00289, EC 2.7.7.9). Catalysed by UTP--glucose-1-phosphate uridylyltransferase: M1425_0645.
- 2-Dehydro-3-deoxy-D-galactonate => D-Glyceraldehyde. 2-Dehydro-3-deoxy-D-galactonate <=> Pyruvate + D-Glyceraldehyde (R10616, EC 4.1.2.55). Catalysed by 2-dehydro-3-deoxy-phosphogluconate/2-dehydro-3-deoxy-6-phosphogalactonate aldolase: M1425_2163.

Modules complete in this genome
- Non-phosphorylative Entner-Doudoroff pathway, gluconate/galactonate => glycerate (M00309)
- Semi-phosphorylative Entner-Doudoroff pathway, gluconate/galactonate => glycerate-3P (M00633)
